Methane metabolism in an organism or community that the file does not name
Subsystem of GFM_MEintmetabat11576_SEED_model (celawson87/reverseEcology), a genome-scale metabolic model of an organism or community that the file does not name. It holds 4 reactions and 4 genes.
The model file names no subsystems; reactions are grouped by the subsystem or pathway that their identifiers have in BiGG, VMH, KEGG or MetaCyc, so a group may be only a fragment of its pathway.

- 5,10-Methylenetetrahydromethanopterin + Reduced coenzyme F420 ⇌ 5-Methyl-H4MPT + Coenzyme F420 in the cytosol_0. 5,10-Methylenetetrahydromethanopterin:coenzyme-F420 oxidoreductase (EC 1.5.99.11), encoded by kb|g.236129.CDS.527.
- D-fructose-1,6-bisphosphate ⇌ Glyceraldehyde3-phosphate + Glycerone-phosphate in the cytosol_0. D-Fructose-1,6-bisphosphate D-glyceraldehyde-3-phosphate-lyase (EC 4.1.2.13), encoded by kb|g.236129.CDS.1217.
- ATP + D-fructose-6-phosphate ⇌ ADP + D-fructose-1,6-bisphosphate in the cytosol_0. ATP:D-fructose-6-phosphate 1-phosphotransferase (EC 2.7.1.11), encoded by kb|g.236129.CDS.1164.
- H2O + D-fructose-1,6-bisphosphate → H+ + D-fructose-6-phosphate + Phosphate in the cytosol_0. D-Fructose-1,6-bisphosphate 1-phosphohydrolase (EC 3.1.3.11), encoded by kb|g.236129.CDS.624.

Genes: kb|g.236129.CDS.1217, kb|g.236129.CDS.1164, kb|g.236129.CDS.527, kb|g.236129.CDS.624